Tyrosine metabolism in Capnocytophaga sp oral taxon 335 str F0486
Subsystem of AGORA2 Capnocytophaga sp oral taxon 335 str F0486, a genome-scale metabolic model of Capnocytophaga sp oral taxon 335 str F0486, version 2.01. It holds 3 reactions and 3 genes.

reaction | equation | compartment | EC | gene rule | PMID
prephenate dehydrogenase | NAD+ + Prephenate -> 3-(4-hydroxyphenyl)pyruvate + CO2 + NADH | cytosol | 1.3.1.12 | HMPREF1320_RS03570 | -
Tyrosine Transaminase | 2-Oxoglutarate + L-tyrosine <-> 3-(4-hydroxyphenyl)pyruvate + L-glutamate | cytosol | 2.6.1.1, 2.6.1.5, 2.6.1.57, 2.6.1.9 | HMPREF1320_RS01565 or HMPREF1320_RS03990 | -
PrephenateNADP+ oxidoreductase(decarboxylating) | NADP+ + Prephenate -> 3-(4-hydroxyphenyl)pyruvate + CO2 + NADPH | cytosol | 1.3.1.13 | HMPREF1320_RS03570 | -

Genes: HMPREF1320_RS03570, HMPREF1320_RS01565, HMPREF1320_RS03990